guanosine deoxyribonucleotides de novo biosynthesis II in an organism or community that the file does not name
Subsystem of UTI89 (AuReMe/MeneVal), a genome-scale metabolic model of an organism or community that the file does not name. It holds 4 reactions and 7 genes.

reaction | equation | compartment | EC | gene rule | PMID
GDPREDUCT-RXN: ribonucleoside diphosphate reductase 1 | GDP + a reduced thioredoxin => dGDP + an oxidized thioredoxin + H2O | cytosol | - | (UTI89_C3036) or (UTI89_C2515) or (UTI89_C3035) or (UTI89_C2516) or (UTI89_C3155) | -
DGDPKIN-RXN: nucleoside diphosphate kinase | dGDP + ATP => dGTP + ADP | cytosol | - | UTI89_C2840 | -
RXN0-746: NrdD subunit of ribonucleoside-triphosphate reductase and anaerobic nucleoside-triphosphate reductase activating system | formate + GTP + H+ => dGTP + CO2 + H2O | cytosol | - | UTI89_C4842 | -
RXN0-748: ribonucleoside diphosphate reductase 1 | GDP + a reduced NrdH glutaredoxin-like protein => dGDP + an oxidized NrdH glutaredoxin-like protein + H2O | cytosol | - | (UTI89_C3036) or (UTI89_C2516) or (UTI89_C3035) or (UTI89_C2515) or (UTI89_C3155) | -